One subsystem of bin_26_metaspades (gzampieri/coco_paper), a genome-scale metabolic model of an organism or community that the file does not name: 97 reactions and 65 genes.
The model file names no subsystems; reactions are grouped by the subsystem or pathway that their identifiers have in BiGG, VMH, KEGG or MetaCyc, so a group may be only a fragment of its pathway.

reaction | equation | compartment | EC | gene rule | PMID
Acyl-carrier protein synthase | Apoprotein + Coenzyme A -> Acyl carrier protein + H+ + Adenosine 3',5'-bisphosphate | cytosol | 2.7.8.7 | bin_26_metaspades__3_144 | -
4-aminobenzoate synthase | 4-amino-4-deoxychorismate -> 4-Aminobenzoate + H+ + Pyruvate | cytosol | 4.1.3.38 | bin_26_metaspades__9_95 | -
Dihydropteroate synthase | 4-Aminobenzoate + 6-hydroxymethyl-dihydropterin pyrophosphate -> Dihydropteroate + Diphosphate | cytosol | 2.5.1.15 | - | -
Dihydrofolate synthase | ATP + Dihydropteroate + L-Glutamate -> ADP + 7,8-Dihydrofolate + H+ + Phosphate | cytosol | 6.3.2.17 | bin_26_metaspades__32_18 | -
Dihydrofolate reductase | 7,8-Dihydrofolate + H+ + Nicotinamide adenine dinucleotide phosphate - reduced <-> Nicotinamide adenine dinucleotide phosphate + 5,6,7,8-Tetrahydrofolate | cytosol | 1.5.1.3 | - | -
1-deoxy-D-xylulose 5-phosphate synthase | Glyceraldehyde 3-phosphate + H+ + Pyruvate -> CO2 + 1-deoxy-D-xylulose 5-phosphate | cytosol | 2.2.1.7 | bin_26_metaspades__9_45 | -
1-deoxy-D-xylulose reductoisomerase | 1-deoxy-D-xylulose 5-phosphate + H+ + Nicotinamide adenine dinucleotide phosphate - reduced -> 2-C-methyl-D-erythritol 4-phosphate + Nicotinamide adenine dinucleotide phosphate | cytosol | 1.1.1.267 | bin_26_metaspades__18_47 | -
2-C-methyl-D-erythritol 4-phosphate cytidylyltransferase | 2-C-methyl-D-erythritol 4-phosphate + CTP + H+ -> 4-(cytidine 5'-diphospho)-2-C-methyl-D-erythritol + Diphosphate | cytosol | 2.7.7.60 | bin_26_metaspades__1_116 | -
4-(cytidine 5'-diphospho)-2-C-methyl-D-erythritol kinase | 4-(cytidine 5'-diphospho)-2-C-methyl-D-erythritol + ATP -> 2-phospho-4-(cytidine 5'-diphospho)-2-C-methyl-D-erythritol + ADP + H+ | cytosol | 2.7.1.148 | bin_26_metaspades__6_48 | -
2-C-methyl-D-erythritol 2,4-cyclodiphosphate synthase | 2-phospho-4-(cytidine 5'-diphospho)-2-C-methyl-D-erythritol -> 2-C-methyl-D-erythritol 2,4-cyclodiphosphate + CMP | cytosol | 4.6.1.12 | bin_26_metaspades__1_115 | -
2C-methyl-D-erythritol 2,4 cyclodiphosphate dehydratase | 2-C-methyl-D-erythritol 2,4-cyclodiphosphate + Nicotinamide adenine dinucleotide - reduced -> 1-hydroxy-2-methyl-2-(E)-butenyl 4-diphosphate + H2O + Nicotinamide adenine dinucleotide | cytosol | - | bin_26_metaspades__18_49 | -
1-hydroxy-2-methyl-2-(E)-butenyl 4-diphosphate reductase (dmpp) | H+ + 1-hydroxy-2-methyl-2-(E)-butenyl 4-diphosphate + Nicotinamide adenine dinucleotide - reduced -> Dimethylallyl diphosphate + H2O + Nicotinamide adenine dinucleotide | cytosol | 1.17.1.2 | bin_26_metaspades__9_5 | -
Dimethylallyltranstransferase | Dimethylallyl diphosphate + Isopentenyl diphosphate -> Geranyl diphosphate + Diphosphate | cytosol | 2.5.1.1 | bin_26_metaspades__9_47 | -
Geranyltranstransferase | Geranyl diphosphate + Isopentenyl diphosphate -> Farnesyl diphosphate + Diphosphate | cytosol | 2.5.1.10 | bin_26_metaspades__9_47 | -
Octaprenyl pyrophosphate synthase | Farnesyl diphosphate + 5 Isopentenyl diphosphate -> All-trans-Octaprenyl diphosphate + 5 Diphosphate | cytosol | 2.5.1.90 | - | -
1,4-dihydroxy-2-naphthoate octaprenyltransferase | 1,4-Dihydroxy-2-naphthoate + All-trans-Octaprenyl diphosphate -> 2-Demethylmenaquinone 8 + CO2 + H+ + Diphosphate | cytosol | - | bin_26_metaspades__33_5 | -
S-adenosylmethione:2-demethylmenaquinone methyltransferase | 2-Demethylmenaquinone 8 + S-Adenosyl-L-methionine -> S-Adenosyl-L-homocysteine + H+ + Menaquinone 8 | cytosol | - | - | -
Undecaprenyl diphosphate synthase | Farnesyl diphosphate + 8 Isopentenyl diphosphate -> 8 Diphosphate + Undecaprenyl diphosphate | cytosol | 2.5.1, 2.5.1.31, 2.5.1. | bin_26_metaspades__18_45 | -
Isopentenyl-diphosphate D-isomerase | Isopentenyl diphosphate <-> Dimethylallyl diphosphate | cytosol | 5.3.3.2 | bin_26_metaspades__31_8 | -
1-hydroxy-2-methyl-2-(E)-butenyl 4-diphosphate reductase (ipdp) | H+ + 1-hydroxy-2-methyl-2-(E)-butenyl 4-diphosphate + Nicotinamide adenine dinucleotide - reduced -> H2O + Isopentenyl diphosphate + Nicotinamide adenine dinucleotide | cytosol | 1.17.1.2 | bin_26_metaspades__9_5 | -
Pyridoxine 5'-phosphate synthase | 1-deoxy-D-xylulose 5-phosphate + Nicotinamide adenine dinucleotide + O-Phospho-4-hydroxy-L-threonine -> CO2 + H+ + 2 H2O + Nicotinamide adenine dinucleotide - reduced + Pyridoxine 5'-phosphate + Phosphate | cytosol | - | - | -
Pyridoxine 5'-phosphate oxidase | O2 + Pyridoxine 5'-phosphate -> Hydrogen peroxide + Pyridoxal 5'-phosphate | cytosol | 1.4.3.5 | bin_26_metaspades__3_145 | -
Alanine transaminase | L-Alanine + Pyridoxal 5'-phosphate -> Pyridoxamine 5'-phosphate + Pyruvate | cytosol | - | - | -
Pyridoxamine 5'-phosphate oxidase | H2O + O2 + Pyridoxamine 5'-phosphate -> Hydrogen peroxide + Ammonium + Pyridoxal 5'-phosphate | cytosol | 1.4.3.5 | bin_26_metaspades__3_145 | -
Pyridoxine 5'-phosphate oxidase (anaerboic | Nicotinamide adenine dinucleotide + Pyridoxine 5'-phosphate -> H+ + Nicotinamide adenine dinucleotide - reduced + Pyridoxal 5'-phosphate | cytosol | - | - | -
Thiazole phosphate synthesis | ATP + L-Cysteine + 1-deoxy-D-xylulose 5-phosphate + L-Tyrosine -> 4-Methyl-5-(2-phosphoethyl)-thiazole + L-Alanine + AMP + CO2 + H+ + H2O + Diphosphate + 4-Hydroxy-benzyl alcohol | cytosol | - | bin_26_metaspades__26_32 or bin_26_metaspades__8_72 or (bin_26_metaspades__26_14 and bin_26_metaspades__6_37) | -
Thiamine-phosphate diphosphorylase | 2-Methyl-4-amino-5-hydroxymethylpyrimidine diphosphate + 4-Methyl-5-(2-phosphoethyl)-thiazole + H+ -> Diphosphate + Thiamin monophosphate | cytosol | 2.5.1.3 | bin_26_metaspades__19_21 | -
Thiamine-phosphate kinase | ATP + Thiamin monophosphate -> ADP + Thiamine diphosphate | cytosol | 2.7.4.16 | bin_26_metaspades__3_75 | -
Acidphosphatase | 2 H2O + Thiamine diphosphate -> H+ + 2 Phosphate + Thiamin | cytosol | 3.1.3.2 | - | -
Biotin synthase | Dethiobiotin + 2 Sulfur <-> Biotin + Hydrogen sulfide | cytosol | 2.8.1.6 | bin_26_metaspades__8_71 | -
Cyclic pyranopterin monophosphate synthase | GTP + H2O -> Cyclic pyranopterin monophosphate + Diphosphate | cytosol | 4.1.99.18 | bin_26_metaspades__2_111 or bin_26_metaspades__2_118 | -
Molybdopterin synthase | Cyclic pyranopterin monophosphate + Cu2+ + 2 MoaD Protein with thiocarboxylate -> 5 H+ + 2 MoaD Protein with carboxylate + Molybdopterin | cytosol | - | bin_26_metaspades__2_119 and bin_26_metaspades__40_7 | -
Molybdopterin synthase sulfurylase | ATP + H+ + MoaD Protein with carboxylate -> MoaD Protein with bound AMP + Diphosphate | cytosol | - | bin_26_metaspades__1_209 | -
MoaD sulfuration (nadh, assumed) | IscS with bound sulfur + MoaD Protein with bound AMP + Nicotinamide adenine dinucleotide - reduced -> AMP + IscS sulfur acceptor protein + MoaD Protein with thiocarboxylate + Nicotinamide adenine dinucleotide | cytosol | - | bin_26_metaspades__26_32 or (bin_26_metaspades__26_32 and bin_26_metaspades__40_7) | -
ISC Cysteine desulfuration | L-Cysteine + IscS sulfur acceptor protein -> L-Alanine + IscS with bound sulfur | cytosol | - | bin_26_metaspades__26_32 | -
ISC [2Fe-2S] regeneration | [2Fe-1S] desulfurated iron-sulfur cluster + IscS with bound sulfur + IscU scaffold protein -> 4 H+ + IscS sulfur acceptor protein + IscU with bound [2Fe-2S] cluster | cytosol | - | bin_26_metaspades__26_32 and bin_26_metaspades__26_33 | -
ISC [2Fe-2S] Synthesis II | Flavin adenine dinucleotide reduced + 2 Fe2+ + 2 IscS with bound sulfur + IscU with bound [2Fe-2S] cluster -> Flavin adenine dinucleotide oxidized + 6 H+ + 2 IscS sulfur acceptor protein + IscU with two bound [2Fe-2S] clusters | cytosol | - | bin_26_metaspades__26_32 and bin_26_metaspades__26_33 | -
ISC [4Fe-4S] Reduction | Flavin adenine dinucleotide reduced + 2 H+ + IscU with two bound [2Fe-2S] clusters -> Flavin adenine dinucleotide oxidized + IscU with bound [4Fe-4S] cluster | cytosol | - | bin_26_metaspades__26_33 or (bin_26_metaspades__26_32 and bin_26_metaspades__26_33) | -
ISC [4Fe-4S] Transfer | 4 H+ + IscU with bound [4Fe-4S] cluster -> [4Fe-4S] iron-sulfur cluster + IscU scaffold protein | cytosol | - | bin_26_metaspades__26_33 or (bin_26_metaspades__26_32 and bin_26_metaspades__26_33) | -
Iron-sulfur cluster damage (peroxide, spontaneous) | 2 [4Fe-4S] iron-sulfur cluster + 2 H+ + Hydrogen peroxide -> 2 [3Fe-4S] damaged iron-sulfur cluster + 2 Fe3+ + 2 H2O | cytosol | - | none (spontaneous) | -
Iron-sulfur cluster repair | [3Fe-4S] damaged iron-sulfur cluster + Fe2+ -> [4Fe-4S] iron-sulfur cluster | cytosol | - | bin_26_metaspades__3_125 | -
Lipoate synthase | [4Fe-4S] iron-sulfur cluster + 2 S-Adenosyl-L-methionine + H+ + Nicotinamide adenine dinucleotide + Octanoate (protein bound) -> [2Fe-2S] iron-sulfur cluster + 2 5'-Deoxyadenosine + 2 Fe2+ + Lipoate (protein bound) + 2 L-Methionine + Nicotinamide adenine dinucleotide - reduced | cytosol | - | - | -
Biotin synthase | [2Fe-2S] iron-sulfur cluster + S-Adenosyl-L-methionine + Dethiobiotin -> [2Fe-1S] desulfurated iron-sulfur cluster + Biotin + 5'-Deoxyadenosine + H+ + L-Methionine | cytosol | - | - | -
SUF [2Fe-2S] regeneration | [2Fe-1S] desulfurated iron-sulfur cluster + ATP + H2O + SufBCD scaffold complex + SufSE with bound sulfur -> ADP + 5 H+ + Phosphate + SufBCD with bound [2Fe-2S] cluster + SufSE sulfur acceptor complex | cytosol | - | bin_26_metaspades__4_66 | -
SUF [2Fe-2S] Transfer | 4 H+ + SufBCD with bound [2Fe-2S] cluster -> [2Fe-2S] iron-sulfur cluster + SufBCD scaffold complex | cytosol | - | - | -
SUF Cysteine desulfuration | L-Cysteine + SufSE sulfur acceptor complex -> L-Alanine + SufSE with bound sulfur | cytosol | - | bin_26_metaspades__4_66 | -
5'-deoxyadenosine nuclosidase | 5'-Deoxyadenosine + H2O -> 5'-deoxyribose + Adenine | cytosol | - | - | -
Ferrochelatase | Fe2+ + Protoporphyrin -> 2 H+ + Protoheme | cytosol | 4.99.1.1 | - | -
ISC [2Fe-2S] Transfer | 4 H+ + IscU with bound [2Fe-2S] cluster -> [2Fe-2S] iron-sulfur cluster + IscU scaffold protein | cytosol | - | bin_26_metaspades__26_33 or (bin_26_metaspades__26_32 and bin_26_metaspades__26_33) | -
Molybdopterin adenylyltransferase | ATP + H+ + Molybdopterin -> Adenylated molybdopterin + Diphosphate | cytosol | 2.7.7.75 | bin_26_metaspades__2_112 | -
Bis-molybdenum cofactor synthase | Molybdenum cofactor + Adenylated molybdopterin -> AMP + Bis-molybdenum cofactor + Cu2+ | cytosol | - | bin_26_metaspades__2_116 or bin_26_metaspades__2_117 | -
Bis-molybdopterin guanine dinucleotide synthase (single GDP) | Bis-molybdenum cofactor + GTP + H+ -> Bis-molybdopterin mono-guanine dinucleotide + Diphosphate | cytosol | - | bin_26_metaspades__14_61 or bin_26_metaspades__2_103 | -
Bis-molybdopterin guanine dinucleotide synthase | Bis-molybdopterin mono-guanine dinucleotide + GTP + H+ -> Bis-molybdopterin guanine dinucleotide + Diphosphate | cytosol | - | bin_26_metaspades__14_61 or bin_26_metaspades__2_103 | -
Molybdenum cofactor synthase | 2 H+ + Molybdate + Adenylated molybdopterin -> AMP + Cu2+ + H2O + Molybdenum cofactor | cytosol | - | bin_26_metaspades__2_116 or bin_26_metaspades__2_117 | -
1,4-dihydroxy-2-napthoyl-CoA synthase | H+ + O-Succinylbenzoyl-CoA -> 1,4-dihydroxy-2-napthoyl-CoA + H2O | cytosol | - | - | -
1,4-dihydroxy-2-napthoyl-CoA thioesterase | 1,4-dihydroxy-2-napthoyl-CoA + H2O -> Coenzyme A + 1,4-Dihydroxy-2-naphthoate + H+ | cytosol | - | bin_26_metaspades__11_40 | -
Erythrose 4-phosphate dehydrogenase | D-Erythrose 4-phosphate + H2O + Nicotinamide adenine dinucleotide <-> 4-Phospho-D-erythronate + 2 H+ + Nicotinamide adenine dinucleotide - reduced | cytosol | 1.2.1.72 | bin_26_metaspades__30_11 | -
Erythronate 4-phosphate (4per) dehydrogenase | 4-Phospho-D-erythronate + Nicotinamide adenine dinucleotide <-> H+ + Nicotinamide adenine dinucleotide - reduced + 2-Oxo-3-hydroxy-4-phosphobutanoate | cytosol | 1.1.1.290 | - | -
O-Phospho-4-hydroxy-L-threonine:2-oxoglutarate aminotransferase | L-Glutamate + 2-Oxo-3-hydroxy-4-phosphobutanoate <-> 2-Oxoglutarate + O-Phospho-4-hydroxy-L-threonine | cytosol | 2.6.1.52 | - | -
4-Hydroxy-L-threonine synthase | H2O + O-Phospho-4-hydroxy-L-threonine -> 4-Hydroxy-L-threonine + Phosphate | cytosol | 4.2.3.1 | bin_26_metaspades__14_16 | -
4-Hydroxy-L-threonine kinase | 4-Hydroxy-L-threonine + ATP -> ADP + H+ + O-Phospho-4-hydroxy-L-threonine | cytosol | 2.7.1 | - | -
Glutathione oxidoreductase | Oxidized glutathione + H+ + Nicotinamide adenine dinucleotide phosphate - reduced <-> 2 Reduced glutathione + Nicotinamide adenine dinucleotide phosphate | cytosol | 1.8.1.7 | - | -
Glutathione hydralase (periplasmic) | Reduced glutathione + H2O -> Cys-Gly + L-Glutamate | periplasm | 3.4.19, 3.4.19.13 | bin_26_metaspades__10_15 | -
GTP cyclohydrolase I | GTP + H2O -> 2-Amino-4-hydroxy-6-(erythro-1,2,3-trihydroxypropyl)dihydropteridine triphosphate + Formate + H+ | cytosol | 3.5.4.16 | - | -
Dihydroneopterin triphosphate pyrophosphatase | 2-Amino-4-hydroxy-6-(erythro-1,2,3-trihydroxypropyl)dihydropteridine triphosphate + H2O -> Dihydroneopterin monophosphate + H+ + Diphosphate | cytosol | 3.6.1.67 | bin_26_metaspades__22_25 or bin_26_metaspades__2_35 | -
Dihydroneopterin monophosphate dephosphorylase | Dihydroneopterin monophosphate + H2O -> Dihydroneopterin + Phosphate | cytosol | 3.6.1.- | bin_26_metaspades__13_56 or bin_26_metaspades__2_35 | -
Dihydroneopterin aldolase reversible | Dihydroneopterin <-> 6-hydroxymethyl dihydropterin + Glycolaldehyde | cytosol | 4.1.2.25 | bin_26_metaspades__7_17 | -
6-hydroxymethyl-dihydropterin pyrophosphokinase | 6-hydroxymethyl dihydropterin + ATP -> 6-hydroxymethyl-dihydropterin pyrophosphate + AMP + H+ | cytosol | 2.7.6.3 | - | -
GTP diphosphokinase | ATP + GTP -> AMP + Guanosine 3'-diphosphate 5'-triphosphate + H+ | cytosol | 2.7.6.5 | bin_26_metaspades__26_7 | -
Guanosine 3'-diphosphate 5'-triphosphate 3'-diphosphatase | Guanosine 3'-diphosphate 5'-triphosphate + H2O -> GTP + Diphosphate | cytosol | 3.1.7.2 | - | -
Hydroxyethylthiazole kinase | 4-Methyl-5-(2-hydroxyethyl)-thiazole + ATP -> 4-Methyl-5-(2-phosphoethyl)-thiazole + ADP + H+ | cytosol | 2.7.1.50 | bin_26_metaspades__19_20 | -
Hydroxymethylpyrimidine kinase (ATP) | 4-Amino-5-hydroxymethyl-2-methylpyrimidine + ATP -> 4-Amino-2-methyl-5-phosphomethylpyrimidine + ADP + H+ | cytosol | 2.7.1.49 | bin_26_metaspades__19_23 or bin_26_metaspades__21_24 | -
Phosphomethylpyrimidine kinase | 4-Amino-2-methyl-5-phosphomethylpyrimidine + ATP -> 2-Methyl-4-amino-5-hydroxymethylpyrimidine diphosphate + ADP | cytosol | 2.7.4.7 | bin_26_metaspades__19_23 or bin_26_metaspades__21_24 | -
NAD diphosphatase | H2O + Nicotinamide adenine dinucleotide -> AMP + 2 H+ + NMN | cytosol | 3.6.1.9 | bin_26_metaspades__5_98 | -
Nicotinamide-nucleotide adenylyltransferase | ATP + H+ + NMN -> Nicotinamide adenine dinucleotide + Diphosphate | cytosol | 2.7.7.18 | bin_26_metaspades__15_62 | -
NAD kinase | ATP + Nicotinamide adenine dinucleotide -> ADP + H+ + Nicotinamide adenine dinucleotide phosphate | cytosol | 2.7.1.23 | bin_26_metaspades__9_43 | -
NAD synthase (nh3) | ATP + Deamino-NAD+ + Ammonium -> AMP + H+ + Nicotinamide adenine dinucleotide + Diphosphate | cytosol | 6.3.1.5 | bin_26_metaspades__14_69 | -
Nicotinamidase | H2O + Nicotinamide -> Nicotinate + Ammonium | cytosol | 3.5.1.19 | bin_26_metaspades__16_30 or bin_26_metaspades__33_19 | -
Octanoate non-lipoylated apo domain ligase | ATP + H+ + Octanoate (n-C8:0) -> AMP + Octanoate (protein bound) + Diphosphate | cytosol | - | bin_26_metaspades__3_8 | -
Pantothenate kinase | ATP + (R)-Pantothenate -> D-4'-Phosphopantothenate + ADP + H+ | cytosol | 2.7.1.33 | bin_26_metaspades__1_150 | -
Phosphopantothenate-cysteine ligase | D-4'-Phosphopantothenate + CTP + L-Cysteine -> N-((R)-4-Phosphopantothenoyl)-L-cysteine + CMP + H+ + Diphosphate | cytosol | 6.3.2.5 | bin_26_metaspades__12_29 | -
Phosphopantothenoylcysteine decarboxylase | N-((R)-4-Phosphopantothenoyl)-L-cysteine + H+ -> CO2 + Pantetheine 4'-phosphate | cytosol | 4.1.1.36 | bin_26_metaspades__12_29 | -
Pantetheine-phosphate adenylyltransferase | ATP + H+ + Pantetheine 4'-phosphate -> Dephospho-CoA + Diphosphate | cytosol | 2.7.7.3 | bin_26_metaspades__12_48 | -
Dephospho-CoA kinase | ATP + Dephospho-CoA -> ADP + Coenzyme A + H+ | cytosol | 2.7.1.24 | bin_26_metaspades__8_44 | -
Riboflavin kinase | ATP + Riboflavin -> ADP + FMN + H+ | cytosol | 2.7.1.26 | bin_26_metaspades__18_60 | -
FMN adenylyltransferase | ATP + FMN + H+ -> Flavin adenine dinucleotide oxidized + Diphosphate | cytosol | 2.7.7.2 | bin_26_metaspades__18_60 | -
FMN reductase | FMN + H+ + Nicotinamide adenine dinucleotide - reduced -> Reduced FMN + Nicotinamide adenine dinucleotide | cytosol | 1.5.1.42 | bin_26_metaspades__3_93 | -
4-amino-2-methyl-5-phosphomethylpyrimidine synthetase | 5-amino-1-(5-phospho-D-ribosyl)imidazole + H2O -> 4-Amino-2-methyl-5-phosphomethylpyrimidine + 2 Formate + 4 H+ | cytosol | - | - | -
Coproporphyrinogen oxidase (O2 required) | Coproporphyrinogen III + 2 H+ + O2 -> 2 CO2 + 2 H2O + Protoporphyrinogen IX | cytosol | 1.3.3.3 | bin_26_metaspades__12_65 or bin_26_metaspades__13_67 or bin_26_metaspades__26_10 | -
Protoporphyrinogen oxidase (aerobic) | 1.5 O2 + Protoporphyrinogen IX -> 3 H2O + Protoporphyrin | cytosol | 1.3.3.4 | bin_26_metaspades__7_30 | -
Glutamate-1-semialdehyde aminotransferase | L-Glutamate 1-semialdehyde <-> 5-Amino-4-oxopentanoate | cytosol | 5.4.3.8 | - | -
Porphobilinogen synthase | 2 5-Amino-4-oxopentanoate -> H+ + 2 H2O + Porphobilinogen | cytosol | 4.2.1.24 | - | -
Hydroxymethylbilane synthase | H2O + 4 Porphobilinogen -> Hydroxymethylbilane + 4 Ammonium | cytosol | 4.3.1.8 | - | -
Uroporphyrinogen-III synthase | Hydroxymethylbilane -> H2O + Uroporphyrinogen III | cytosol | 4.2.1.75 | - | -
Uroporphyrinogen decarboxylase (uroporphyrinogen III) | 4 H+ + Uroporphyrinogen III -> 4 CO2 + Coproporphyrinogen III | cytosol | 4.1.1.37 | - | -
Glutamyl-tRNA reductase | L-Glutamyl-tRNA(Glu) + H+ + Nicotinamide adenine dinucleotide phosphate - reduced -> L-Glutamate 1-semialdehyde + Nicotinamide adenine dinucleotide phosphate + TRNA (Glu) | cytosol | 1.2.1.70 | - | -
Glutamyl-tRNA synthetase | ATP + L-Glutamate + TRNA (Glu) -> AMP + L-Glutamyl-tRNA(Glu) + Diphosphate | cytosol | 6.1.1.24 | bin_26_metaspades__3_176 | -

Subsystem: Cofactor and Prosthetic Group Biosynthesis